Cardiolipin Biosynthesis CL(8:0/11:0/19:0/23:0) (SMP0226827)

Organism: Homo sapiens
Category: Metabolite Pathway / Metabolic

Description:
Cardiolipin (CL) is an important component of the inner mitochondrial membrane where it constitutes about 20% of the total lipid composition. It is essential for the optimal function of numerous enzymes that are involved in mitochondrial energy metabolism (Wikipedia). Cardiolipin biosynthesis occurs mainly in the mitochondria, but there also exists an alternative synthesis route for CDP-diacylglycerol that takes place in the endoplasmic reticulum. This second route may supplement this pathway. All membrane-localized enzymes are coloured dark green in the image. First, dihydroxyacetone phosphate (or glycerone phosphate) from glycolysis is used by the cytosolic enzyme glycerol-3-phosphate dehydrogenase [NAD(+)] to synthesize sn-glycerol 3-phosphate. Second, the mitochondrial outer membrane enzyme glycerol-3-phosphate acyltransferase esterifies an acyl-group to the sn-1 position of sn-glycerol 3-phosphate to form 1-acyl-sn-glycerol 3-phosphate (lysophosphatidic acid or LPA). Third, the enzyme 1-acyl-sn-glycerol-3-phosphate acyltransferase converts LPA into phosphatidic acid (PA or 1,2-diacyl-sn-glycerol 3-phosphate) by esterifying an acyl-group to the sn-2 position of the glycerol backbone. PA is then transferred to the inner mitochondrial membrane to continue cardiolipin synthesis. Fourth, magnesium-dependent phosphatidate cytidylyltransferase catalyzes the conversion of PA into CDP-diacylglycerol. Fifth, CDP-diacylglycerol--glycerol-3-phosphate 3-phosphatidyltransferase synthesizes phosphatidylglycerophosphate (PGP). Sixth, phosphatidylglycerophosphatase and protein-tyrosine phosphatase dephosphorylates PGP to form phosphatidylglycerol (PG). Last, cardiolipin synthase catalyzes the synthesis of cardiolipin by transferring a phosphatidyl group from a second CDP-diacylglycerol to PG. It requires a divalent metal cation cofactor.

References:
PMID 16678169, PMID 21173190, PMID 22409430, PMID 18238778, PMID 16460752, PMID 24549054, PMID 7772607, PMID 14702039, PMID 17974005